Microbial metabolism in diverse environments - Metarhizium brunneum (part 2 of 2)
KEGG pathway mbrn01120
Organism: Metarhizium brunneum (Eukaryotes > Fungi > Ascomycetes > Sordariomycetes)
Derived from the reference map by orthology, which does not show that the pathway is active here.

Further reactions:
  3-Phospho-D-glycerate <=> 3-Phosphonooxypyruvate. 3-Phospho-D-glycerate + NAD+ <=> 3-Phosphonooxypyruvate + NADH + H+ (R01513, EC 1.1.1.95). Catalysed by D-3-phosphoglycerate dehydrogenase / 2-oxoglutarate reductase: PGDH2 (26239699), SER33 (26241198).
  D-Fructose 6-phosphate <=> D-Erythrose 4-phosphate. D-Fructose 6-phosphate + Orthophosphate <=> Acetyl phosphate + D-Erythrose 4-phosphate + H2O (R00761, EC 4.1.2.22). Catalysed by xylulose-5-phosphate/fructose-6-phosphate phosphoketolase: G6M90_00g043380 (26240236).
  D-Ribose 5-phosphate <=> 5-Phospho-alpha-D-ribose 1-diphosphate. ATP + D-Ribose 5-phosphate <=> AMP + 5-Phospho-alpha-D-ribose 1-diphosphate (R01049, EC 2.7.6.1). Catalysed by ribose-phosphate pyrophosphokinase: PRS1 (26241783), KPR5 (26241887), PRPS2 (90967633).
  L-Pipecolate <=> (S)-2,3,4,5-Tetrahydropyridine-2-carboxylate. L-Pipecolate + Oxygen <=> (S)-2,3,4,5-Tetrahydropyridine-2-carboxylate + Hydrogen peroxide (R02204, EC 1.5.3.7). Catalysed by sarcosine oxidase / L-pipecolate oxidase: fap1_0 (26239808), fap2_0 (26239840), G6M90_00g029830 (26245824), fap1_1 (26246192), fap2_2 (26246924).
  Hydrogen sulfide + O-Acetyl-L-serine <=> Acetate + L-Cysteine. O-Acetyl-L-serine + Hydrogen sulfide <=> L-Cysteine + Acetate (R00897, EC 2.5.1.47). Catalysed by cysteine synthase: cys-17 (26238475), cys-12 (26242864); O-acetylhomoserine/O-acetylserine sulfhydrylase: cysD (26239418).
  L-Serine <=> 5,10-Methylenetetrahydromethanopterin. L-Serine + 5,6,7,8-Tetrahydromethanopterin <=> 5,10-Methylenetetrahydromethanopterin + Glycine + H2O (R09099, EC 2.1.2.1). Catalysed by glycine hydroxymethyltransferase: for, G6M90_00g070250.
  2-Phospho-D-glycerate <=> 3-Phospho-D-glycerate (R01518, EC 5.4.2.12). Catalysed by 2,3-bisphosphoglycerate-independent phosphoglycerate mutase: ipgm-1 (26240352).
  alpha-D-Glucose 6-phosphate <=> beta-D-Fructose 6-phosphate (R02740, EC 5.3.1.9). Catalysed by glucose-6-phosphate isomerase: pgi-1.
  Phenylacetic acid <=> 2-Hydroxyphenylacetate. Phenylacetic acid + [Reduced NADPH---hemoprotein reductase] + Oxygen <=> 2-Hydroxyphenylacetate + [Oxidized NADPH---hemoprotein reductase] + H2O (R05487, EC 1.14.14.54). Catalysed by phenylacetate 2-hydroxylase: phacA_1 (26243772), phacA_0 (26245841).
  Homogentisate <=> 4-Maleylacetoacetate. Homogentisate + Oxygen <=> 4-Maleylacetoacetate (R02519, EC 1.13.11.5). Catalysed by homogentisate 1,2-dioxygenase: hmgA_0 (26239979), hmgA_1 (26243032), hgd (26246394).
  4-Maleylacetoacetate <=> 4-Fumarylacetoacetate (R03181, EC 5.2.1.2). Catalysed by maleylacetoacetate isomerase: G6M90_00g010310 (26238931).
  2,5-Dihydroxybenzoate <=> Maleylpyruvate. 2,5-Dihydroxybenzoate + Oxygen <=> Maleylpyruvate (R02656, EC 1.13.11.4). Catalysed by gentisate 1,2-dioxygenase: nagI (26238010).
  3-Fumarylpyruvate <=> Fumarate + Pyruvate. 3-Fumarylpyruvate + H2O <=> Fumarate + Pyruvate (R01085, EC 3.7.1.5). Catalysed by acylpyruvate hydrolase: G6M90_00g103160 (26240455).
  Benzoate <=> 4-Hydroxybenzoate. Benzoate + [Reduced NADPH---hemoprotein reductase] + Oxygen <=> 4-Hydroxybenzoate + [Oxidized NADPH---hemoprotein reductase] + H2O (R01295, EC 1.14.14.92). Catalysed by benzoate 4-monooxygenase: bphA (26238986).
  4-Hydroxybenzoate <=> Phenol. 4-Hydroxybenzoate <=> Phenol + CO2 (R01238, EC 4.1.1.61). Catalysed by flavin prenyltransferase: PAD1_1 (26246246), PAD1_0 (26247794).
  Phenol <=> Catechol. Phenol + Oxygen + NADPH + H+ <=> Catechol + NADP+ + H2O (R00815, EC 1.14.13.7). Catalysed by phenol 2-monooxygenase (NADPH): G6M90_00g050990 (26242538), mobA_0 (26246643).
  Formate <=> CO2. Formate + NAD+ <=> H+ + CO2 + NADH (R00519, EC 1.17.1.9). Catalysed by formate dehydrogenase: aciA (26244998).
  2,3-Dihydroxybenzoate <=> Catechol. 2,3-Dihydroxybenzoate <=> Catechol + CO2 (R00821, EC 4.1.1.46). Catalysed by 2,3-dihydroxybenzoate decarboxylase: sdc (26241622), DBD23 (26242166).
  Formaldehyde <=> S-(Hydroxymethyl)glutathione. Glutathione + Formaldehyde <=> S-(Hydroxymethyl)glutathione (R06982, EC 4.4.1.22). Catalysed by S-(hydroxymethyl)glutathione synthase: G6M90_00g069800 (26246567).
  S-(Hydroxymethyl)glutathione <=> S-Formylglutathione. S-(Hydroxymethyl)glutathione + NAD+ <=> S-Formylglutathione + NADH + H+ (R06983, EC 1.1.1.284). Catalysed by S-(hydroxymethyl)glutathione dehydrogenase / alcohol dehydrogenase: FDH1 (26241618).
  S-Formylglutathione <=> Formate. S-Formylglutathione + H2O <=> Formate + Glutathione (R00527, EC 3.1.2.12). Catalysed by S-formylglutathione hydrolase: ESD (26238130).
  5-Methyltetrahydrofolate <=> 5,10-Methylenetetrahydrofolate. 5-Methyltetrahydrofolate + NADP+ <=> 5,10-Methylenetetrahydrofolate + NADPH + H+ (R01224, EC 1.5.1.53). Catalysed by methylenetetrahydrofolate reductase (NADPH): met9 (26239328), met11 (26241089).
  3-Cresol <=> 2,3-Dihydroxytoluene. 3-Cresol + Oxygen + NADPH + H+ <=> 2,3-Dihydroxytoluene + NADP+ + H2O (R03566, EC 1.14.13.7). Catalysed by phenol 2-monooxygenase (NADPH): G6M90_00g050990, mobA_0.
  D-Gluconic acid <=> 6-Phospho-D-gluconate. ATP + D-Gluconic acid <=> ADP + 6-Phospho-D-gluconate (R01737, EC 2.7.1.12). Catalysed by gluconokinase: G6M90_00g100200 (26240752), gntK (26243094).
  2-Dehydro-3-deoxy-D-gluconate <=> (4S)-4,6-Dihydroxy-2,5-dioxohexanoate. 2-Dehydro-3-deoxy-D-gluconate + NAD+ <=> (4S)-4,6-Dihydroxy-2,5-dioxohexanoate + NADH + H+ (R01542, EC 1.1.1.127). Catalysed by 2-dehydro-3-deoxy-D-gluconate 5-dehydrogenase: kduD_1 (26243749), kduD_0 (26244038).
  Xanthine <=> Urate. Xanthine + NAD+ + H2O <=> Urate + NADH + H+ (R02103, EC 1.17.1.4). Catalysed by xanthine dehydrogenase/oxidase: hxA (26244074).
  Urate <=> 5-Hydroxyisourate. Urate + Oxygen + H2O <=> 5-Hydroxyisourate + Hydrogen peroxide (R02106, EC 1.7.3.3). Catalysed by urate oxidase: uaZ (26240096).
  5-Hydroxyisourate <=> 5-Hydroxy-2-oxo-4-ureido-2,5-dihydro-1H-imidazole-5-carboxylate. 5-Hydroxyisourate + H2O <=> 5-Hydroxy-2-oxo-4-ureido-2,5-dihydro-1H-imidazole-5-carboxylate (R06601, EC 3.5.2.17). Catalysed by 5-hydroxyisourate hydrolase: G6M90_00g011760 (26238790).
  (S)-Allantoin <=> Allantoate. (S)-Allantoin + H2O <=> Allantoate (R02425, EC 3.5.2.5). Catalysed by allantoinase: G6M90_00g085230 (26246069).
  Urea <=> Cyanamide. Urea <=> Cyanamide + H2O (R00778, EC 4.2.1.69). Catalysed by cyanamide hydratase: G6M90_00g110920 (26243155), G6M90_00g032570 (26243989).
  Urea <=> HCO3- + Ammonia. Urea + 2 H2O <=> HCO3- + 2 Ammonia (R13420, EC 3.5.1.5). Catalysed by urease: ure1 (26245342).
  Ammonia <=> L-Glutamine. ATP + L-Glutamate + Ammonia <=> ADP + Orthophosphate + L-Glutamine (R00253, EC 6.3.1.2). Catalysed by glutamine synthetase: GLN1 (26238814), glnA2 (26244353).
  (S)-Ureidoglycine <=> (S)-Ureidoglycolate. (S)-Ureidoglycine + H2O <=> (S)-Ureidoglycolate + Ammonia (R05554, EC 3.5.3.26). Catalysed by (S)-ureidoglycine aminohydrolase: UGLYAH (26241623).
  1,3,7-Trimethyluric acid <=> 3,6,8-Trimethylallantoin. 1,3,7-Trimethyluric acid + Oxygen + 2 H2O <=> 3,6,8-Trimethylallantoin + CO2 + Hydrogen peroxide (R07981, EC 1.7.3.3). Catalysed by urate oxidase: uaZ.
  Acrylic acid <=> Acrylamide. Acrylic acid + Ammonia <=> Acrylamide + H2O (R05551, EC 3.5.1.4). Catalysed by amidase: G6M90_00g035160 (26239473), G6M90_00g036100 (26239566), G6M90_00g044080 (26240305), G6M90_00g103570 (26240414), amdS_4 (26240873), amdS_3 (26241000), amdS_1 (26246991), amdS_0 (26247171), G6M90_00g105960 (26247584), amdS_2 (90967964).
  3'-Phosphoadenylyl sulfate <=> Adenylyl sulfate. 3'-Phosphoadenylyl sulfate + H2O <=> Adenylyl sulfate + Orthophosphate (R00508, EC 3.1.3.7). Catalysed by 3'(2'), 5'-bisphosphate nucleotidase: MET22 (26239647), MET22 (26244016), MET22 (90967453).
  Sulfite <=> Sulfate. Sulfite + Oxygen + H2O <=> Sulfate + Hydrogen peroxide (R00533, EC 1.8.3.1). Catalysed by sulfite oxidase: Suox (26241220), SUOX (26247876).
  O-Succinyl-L-homoserine + Hydrogen sulfide <=> L-Homocysteine + Succinate (R01288, EC 2.5.1.48). Catalysed by cystathionine gamma-synthase: G6M90_00g011520 (26238815), met-7_0 (26240148), met-7_1 (26242233), G6M90_00g000980 (26244345).
  Hydrogen sulfide <=> S-Sulfanylglutathione. Hydrogen sulfide + Glutathione + Quinone <=> S-Sulfanylglutathione + Hydroquinone (R11929, EC 1.8.5.8). Catalysed by eukaryotic sulfide quinone oxidoreductase: hmt2_0 (26238310), hmt2_1 (26247503).
  Methanol <=> Formaldehyde. Methanol + Oxygen <=> Formaldehyde + Hydrogen peroxide (R00608, EC 1.1.3.13). Catalysed by alcohol oxidase: MOX (26246854).
  Nitric oxide <=> Nitrous oxide. 2 Nitric oxide + NADH + H+ <=> Nitrous oxide + NAD+ + H2O (R02492, EC 1.7.1.14). Catalysed by fungal nitric oxide reductase: CYP55A2_1 (26246490), G6M90_00g067390 (26246605).
  Nitric oxide <=> Nitrous oxide. 2 Nitric oxide + NADPH + H+ <=> Nitrous oxide + NADP+ + H2O (R09446, EC 1.7.1.14). Catalysed by fungal nitric oxide reductase: CYP55A2_1, G6M90_00g067390.
  Nitric oxide <=> Nitrous oxide. Nitric oxide + Azide <=> Nitrous oxide + Nitrogen (R09808, EC 1.7.1.14). Catalysed by fungal nitric oxide reductase: CYP55A2_1, G6M90_00g067390.
  Nitric oxide <=> Nitrous oxide. Nitric oxide + Ammonia <=> Nitrous oxide + H2O (R09809, EC 1.7.1.14). Catalysed by fungal nitric oxide reductase: CYP55A2_1, G6M90_00g067390.
  Thiosulfate <=> Sulfite. Thiosulfate + Cyanide ion <=> Sulfite + Thiocyanate (R01931, EC 2.8.1.1). Catalysed by thiosulfate/3-mercaptopyruvate sulfurtransferase: Mpst (26242720).
  D-Glucose 1-phosphate <=> UDP-glucose. UTP + D-Glucose 1-phosphate <=> Diphosphate + UDP-glucose (R00289, EC 2.7.7.9). Catalysed by UTP--glucose-1-phosphate uridylyltransferase: G6M90_00g101420 (26240628).
  UDP-glucose <=> UDP-glucuronate. UDP-glucose + H2O + 2 NAD+ <=> UDP-glucuronate + 2 NADH + 2 H+ (R00286, EC 1.1.1.22). Catalysed by UDPglucose 6-dehydrogenase: UGD4 (26241684).
  O-Phospho-L-serine <=> L-Serine. O-Phospho-L-serine + H2O <=> L-Serine + Orthophosphate (R00582, EC 3.1.3.3). Catalysed by phosphoserine phosphatase: SER2 (26244681).
  (R)-Lactate <=> Pyruvate. (R)-Lactate + NAD+ <=> Pyruvate + NADH + H+ (R00704, EC 1.1.1.28). Catalysed by D-lactate dehydrogenase: ddh_0 (26238045).
  Ethanol <=> Acetaldehyde. Ethanol + NADP+ <=> Acetaldehyde + NADPH + H+ (R00746, EC 1.1.1.2). Catalysed by alcohol dehydrogenase (NADP+): ADH6_0 (26238304), ADH6_3 (26243390), ADH6_1 (26244031), ADH6_2 (26247756).
  Ethanol <=> Acetaldehyde. Ethanol + NAD+ <=> Acetaldehyde + NADH + H+ (R00754, EC 1.1.1.1). Catalysed by S-(hydroxymethyl)glutathione dehydrogenase / alcohol dehydrogenase: FDH1; alcohol dehydrogenase, propanol-preferring: adh-1 (26241873), alcB_1 (26247078), alcB_0 (26247471).
  D-Fructose <=> D-Fructose 1-phosphate. ATP + D-Fructose <=> ADP + D-Fructose 1-phosphate (R00866, EC 2.7.1.3). Catalysed by ketohexokinase: Khk (26241063).
  D-Fructose 1-phosphate <=> Glycerone phosphate. D-Fructose 1-phosphate <=> Glycerone phosphate + D-Glyceraldehyde (R02568, EC 4.1.2.13). Catalysed by fructose-bisphosphate aldolase, class II: fbaA.
  alpha-D-Glucose <=> beta-D-Glucose (R01602, EC 5.1.3.3). Catalysed by aldose 1-epimerase: G6M90_00g034880 (26239446), GAL10_0 (26240346), FSL3 (26247060).
  D-Glucono-1,5-lactone <=> D-Gluconic acid. D-Glucono-1,5-lactone + H2O <=> D-Gluconic acid (R01519, EC 3.1.1.17). Catalysed by gluconolactonase: gnl_0 (26242237), gnl_1 (26242529).
  beta-D-Glucose <=> beta-D-Glucose 6-phosphate. ATP + beta-D-Glucose <=> ADP + beta-D-Glucose 6-phosphate (R01600, EC 2.7.1.1). Catalysed by hexokinase: hxkA_1 (26239789), hxkA_2 (26240607), glkA (26243007).
  alpha-D-Glucose <=> alpha-D-Glucose 6-phosphate. ATP + alpha-D-Glucose <=> ADP + alpha-D-Glucose 6-phosphate (R01786, EC 2.7.1.1). Catalysed by hexokinase: hxkA_1, hxkA_2, glkA.
  D-Glucose 1-phosphate <=> alpha-D-Glucose 6-phosphate (R00959, EC 5.4.2.2). Catalysed by phosphoglucomutase: pgmA (26240505).
  myo-Inositol <=> 2,4,6/3,5-Pentahydroxycyclohexanone. myo-Inositol + NAD+ <=> 2,4,6/3,5-Pentahydroxycyclohexanone + NADH + H+ (R01183, EC 1.1.1.18). Catalysed by myo-inositol 2-dehydrogenase / D-chiro-inositol 1-dehydrogenase: iolX (26240003).
  Pyridoxine <=> Pyridoxal. Pyridoxine + NADP+ <=> Pyridoxal + NADPH + H+ (R01708, EC 1.1.1.65). Catalysed by pyridoxine 4-dehydrogenase: plr1_1 (26240539), plr1_0 (26241507).
  L-Homoserine <=> O-Phospho-L-homoserine. ATP + L-Homoserine <=> ADP + O-Phospho-L-homoserine (R01771, EC 2.7.1.39). Catalysed by homoserine kinase: THR1 (26241379).
  O-Phospho-L-homoserine <=> L-Threonine. O-Phospho-L-homoserine + H2O <=> L-Threonine + Orthophosphate (R01466, EC 4.2.3.1). Catalysed by threonine synthase: THR4 (26241899).
  L-Threonine <=> Glycine. L-Threonine <=> Glycine + Acetaldehyde (R00751, EC 4.1.2.48). Catalysed by threonine aldolase: ltaE (26241692), vrtJ_0 (90967802).
  L-Homoserine <=> L-Aspartate 4-semialdehyde. L-Homoserine + NAD+ <=> L-Aspartate 4-semialdehyde + NADH + H+ (R01773, EC 1.1.1.3). Catalysed by homoserine dehydrogenase: DHOM (90967626).
  L-Homoserine <=> L-Aspartate 4-semialdehyde. L-Homoserine + NADP+ <=> L-Aspartate 4-semialdehyde + NADPH + H+ (R01775, EC 1.1.1.3). Catalysed by homoserine dehydrogenase: DHOM.
  L-Homoserine <=> O-Succinyl-L-homoserine. Succinyl-CoA + L-Homoserine <=> CoA + O-Succinyl-L-homoserine (R01777, EC 2.3.1.46). Catalysed by homoserine O-acetyltransferase/O-succinyltransferase: metE_0 (26242102).
  (S)-Lactate <=> Pyruvate. (S)-Lactate + NAD+ <=> Pyruvate + NADH + H+ (R00703, EC 1.1.1.27). Catalysed by L-lactate dehydrogenase: LDHA (26243799).
  L-Rhamnofuranose <=> L-Rhamnono-1,4-lactone. L-Rhamnofuranose + NAD+ <=> L-Rhamnono-1,4-lactone + NADH + H+ (R03942, EC 1.1.1.173). Catalysed by L-rhamnose 1-dehydrogenase: DHG2 (26246537).
  L-Rhamnono-1,4-lactone <=> L-Rhamnonate. L-Rhamnono-1,4-lactone + H2O <=> L-Rhamnonate (R03772, EC 3.1.1.65). Catalysed by L-rhamnono-1,4-lactonase: LRA2 (26241532).
  L-Rhamnonate <=> 2-Dehydro-3-deoxy-L-rhamnonate. L-Rhamnonate <=> 2-Dehydro-3-deoxy-L-rhamnonate + H2O (R03774, EC 4.2.1.90). Catalysed by L-rhamnonate dehydratase: rhmD (26246538).
  2-Dehydro-3-deoxy-L-rhamnonate <=> (S)-Lactaldehyde. 2-Dehydro-3-deoxy-L-rhamnonate <=> (S)-Lactaldehyde + Pyruvate (R02261, EC 4.1.2.53). Catalysed by 2-keto-3-deoxy-L-rhamnonate aldolase: G6M90_00g077570 (26241378).
  3-Hydroxyphenylacetate <=> Homogentisate. 3-Hydroxyphenylacetate + Oxygen + NADPH + H+ <=> Homogentisate + NADP+ + H2O (R02517, EC 1.14.13.63). Catalysed by 3-hydroxyphenylacetate 6-hydroxylase: phacB_3 (26245670), phacB_0 (26246417).
  Cyclohexanone <=> epsilon-Caprolactone. Cyclohexanone + Oxygen + NADPH + H+ <=> epsilon-Caprolactone + NADP+ + H2O (R02231, EC 1.14.13.22). Catalysed by cyclohexanone monooxygenase: BVMO (26246769).
  epsilon-Caprolactone <=> 6-Hydroxyhexanoic acid. epsilon-Caprolactone + H2O <=> 6-Hydroxyhexanoic acid (R03751, EC 3.1.1.17). Catalysed by gluconolactonase: gnl_0, gnl_1.
  6-Hydroxyhexanoic acid <=> Adipate semialdehyde. 6-Hydroxyhexanoic acid + NADP+ <=> Adipate semialdehyde + NADPH + H+ (R05231, EC 1.1.1.2). Catalysed by alcohol dehydrogenase (NADP+): ADH6_0, ADH6_3, ADH6_1, ADH6_2.
  4-Nitrophenyl phosphate <=> 4-Nitrophenol. 4-Nitrophenyl phosphate + H2O <=> 4-Nitrophenol + Orthophosphate (R03024, EC 3.1.3.41). Catalysed by 4-nitrophenyl phosphatase: pho2 (26238394).
  2-Hydroxycyclohexan-1-one <=> 1-Oxa-2-oxo-3-hydroxycycloheptane. NADPH + 2-Hydroxycyclohexan-1-one + H+ + Oxygen <=> NADP+ + 1-Oxa-2-oxo-3-hydroxycycloheptane + H2O (R06622, EC 1.14.13.22). Catalysed by cyclohexanone monooxygenase: BVMO.
  3-Carboxy-2,5-dihydro-5-oxofuran-2-acetate <=> 3-Carboxy-cis,cis-muconate (R03308, EC 5.5.1.5). Catalysed by carboxy-cis,cis-muconate cyclase: CMLE (26239697), G6M90_00g071080 (26241982), G6M90_00g051000 (26242539).
  2-Carboxy-2,5-dihydro-5-oxofuran-2-acetate <=> 2-Oxo-2,3-dihydrofuran-5-acetate. 2-Carboxy-2,5-dihydro-5-oxofuran-2-acetate <=> 2-Oxo-2,3-dihydrofuran-5-acetate + CO2 (R03470, EC 4.1.1.44). Catalysed by 4-carboxymuconolactone decarboxylase: pcaC (26247443).
  D-Allose 6-phosphate <=> D-Allulose 6-phosphate (R09030, EC 5.3.1.6). Catalysed by ribose 5-phosphate isomerase B: derI1.
  3-Hydroxy-3-(4-methylpent-3-en-1-yl)glutaryl-CoA <=> 7-Methyl-3-oxo-6-octenoyl-CoA. 3-Hydroxy-3-(4-methylpent-3-en-1-yl)glutaryl-CoA <=> 7-Methyl-3-oxo-6-octenoyl-CoA + Acetate (R08090, EC 4.1.3.4). Catalysed by hydroxymethylglutaryl-CoA lyase: liuE (26239448), HMGCL (26247409).
  3-Hydroxy-5-methylhex-4-enoyl-CoA <=> 5-Methyl-3-oxo-4-hexenoyl-CoA. 3-Hydroxy-5-methylhex-4-enoyl-CoA + NAD+ <=> 5-Methyl-3-oxo-4-hexenoyl-CoA + NADH + H+ (R08094, EC 1.1.1.35). Catalysed by 3-hydroxyacyl-CoA dehydrogenase: lcdH.
  O-Phospho-L-serine <=> 3-Phosphonooxypyruvate. O-Phospho-L-serine + 2-Oxoglutarate <=> 3-Phosphonooxypyruvate + L-Glutamate (R04173, EC 2.6.1.52). Catalysed by phosphoserine aminotransferase: G6M90_00g005910 (26239357).
  Protoanemonin <=> cis-Acetylacrylate. Protoanemonin + H2O <=> cis-Acetylacrylate (R05510, EC 3.1.1.45). Catalysed by carboxymethylenebutenolidase: G6M90_00g050670 (26242512), G6M90_00g104060 (26245652), G6M90_00g064110 (26247167).
  cis-4-Carboxymethylenebut-2-en-4-olide <=> 2-Maleylacetate. cis-4-Carboxymethylenebut-2-en-4-olide + H2O <=> 2-Maleylacetate (R03893, EC 3.1.1.45). Catalysed by carboxymethylenebutenolidase: G6M90_00g050670, G6M90_00g104060, G6M90_00g064110.
  Parathion <=> Paraoxon. Parathion + [Reduced NADPH---hemoprotein reductase] + Oxygen <=> Paraoxon + [Oxidized NADPH---hemoprotein reductase] + Sulfur + H2O (R05259, EC 1.14.14.1). Catalysed by cytochrome P450 / NADPH-cytochrome P450 reductase: CYP505_1 (26237304), CYP505_0 (26239226).
  Chloroacetaldehyde <=> Chloroacetic acid. Chloroacetaldehyde + NAD+ + H2O <=> Chloroacetic acid + NADH + H+ (R05286, EC 1.2.1.3). Catalysed by aldehyde dehydrogenase (NAD+): ALTA10_0, G6M90_00g073670, ALDH, CLAH10, citD, ALTA10_3, ALTA10_1.
  Chloroacetic acid <=> Glycolate. Chloroacetic acid + H2O <=> Glycolate + Hydrochloric acid (R05287, EC 3.8.1.2). Catalysed by 2-haloacid dehalogenase: dhl (26240307), dhlB (26241515).
  trans-3-Chloro-2-propene-1-ol <=> trans-3-Chloroallyl aldehyde. trans-3-Chloro-2-propene-1-ol + NAD+ <=> trans-3-Chloroallyl aldehyde + NADH + H+ (R05233, EC 1.1.1.1). Catalysed by S-(hydroxymethyl)glutathione dehydrogenase / alcohol dehydrogenase: FDH1; alcohol dehydrogenase, propanol-preferring: adh-1, alcB_1, alcB_0.
  trans-3-Chloroallyl aldehyde <=> trans-3-Chloroacrylic acid. trans-3-Chloroallyl aldehyde + H2O <=> trans-3-Chloroacrylic acid + 2 H+ (R05237, EC 1.2.1.3). Catalysed by aldehyde dehydrogenase (NAD+): ALTA10_0, G6M90_00g073670, ALDH, CLAH10, citD, ALTA10_3, ALTA10_1.
  cis-3-Chloro-2-propene-1-ol <=> cis-3-Chloroallyl aldehyde. cis-3-Chloro-2-propene-1-ol + NAD+ <=> cis-3-Chloroallyl aldehyde + NADH + H+ (R05234, EC 1.1.1.1). Catalysed by S-(hydroxymethyl)glutathione dehydrogenase / alcohol dehydrogenase: FDH1; alcohol dehydrogenase, propanol-preferring: adh-1, alcB_1, alcB_0.
  cis-3-Chloroallyl aldehyde <=> cis-3-Chloroacrylic acid. cis-3-Chloroallyl aldehyde + H2O <=> cis-3-Chloroacrylic acid + 2 H+ (R05238, EC 1.2.1.3). Catalysed by aldehyde dehydrogenase (NAD+): ALTA10_0, G6M90_00g073670, ALDH, CLAH10, citD, ALTA10_3, ALTA10_1.
  4-Chlorocatechol <=> 3-Chloro-cis,cis-muconate. 4-Chlorocatechol + Oxygen <=> 3-Chloro-cis,cis-muconate (R04258, EC 1.13.11.1). Catalysed by catechol 1,2-dioxygenase: HQD2_1, HQD2_2, HQD2_0.
  cis-2-Chloro-4-carboxymethylenebut-2-en-1,4-olide <=> 2-Chloromaleylacetate. cis-2-Chloro-4-carboxymethylenebut-2-en-1,4-olide + H2O <=> 2-Chloromaleylacetate (R05511, EC 3.1.1.45). Catalysed by carboxymethylenebutenolidase: G6M90_00g050670, G6M90_00g104060, G6M90_00g064110.
  trans-4-Carboxymethylenebut-2-en-4-olide <=> 2-Maleylacetate. trans-4-Carboxymethylenebut-2-en-4-olide + H2O <=> 2-Maleylacetate (R06838, EC 3.1.1.45). Catalysed by carboxymethylenebutenolidase: G6M90_00g050670, G6M90_00g104060, G6M90_00g064110.
  2,5-Dichloro-carboxymethylenebut-2-en-4-olide <=> 2,5-Dichloro-4-oxohex-2-enedioate. 2,5-Dichloro-carboxymethylenebut-2-en-4-olide + H2O <=> 2,5-Dichloro-4-oxohex-2-enedioate (R06835, EC 3.1.1.45). Catalysed by carboxymethylenebutenolidase: G6M90_00g050670, G6M90_00g104060, G6M90_00g064110.
  1-Hydroxymethylnaphthalene <=> 1-Naphthaldehyde. 1-Hydroxymethylnaphthalene + NAD+ <=> 1-Naphthaldehyde + NADH + H+ (R06917, EC 1.1.1.1). Catalysed by S-(hydroxymethyl)glutathione dehydrogenase / alcohol dehydrogenase: FDH1; alcohol dehydrogenase, propanol-preferring: adh-1, alcB_1, alcB_0.
  (2-Naphthyl)methanol <=> 2-Naphthaldehyde. (2-Naphthyl)methanol + NAD+ <=> 2-Naphthaldehyde + NADH + H+ (R06927, EC 1.1.1.1). Catalysed by S-(hydroxymethyl)glutathione dehydrogenase / alcohol dehydrogenase: FDH1; alcohol dehydrogenase, propanol-preferring: adh-1, alcB_1, alcB_0.
  2-Phenylacetamide <=> Phenylacetic acid. 2-Phenylacetamide + H2O <=> Phenylacetic acid + Ammonia (R02540, EC 3.5.1.4). Catalysed by amidase: G6M90_00g035160, G6M90_00g036100, G6M90_00g044080, G6M90_00g103570, amdS_4, amdS_3, amdS_1, amdS_0, G6M90_00g105960, amdS_2.
  Phenylacetonitrile <=> Phenylacetic acid. Phenylacetonitrile + 2 H2O <=> Phenylacetic acid + Ammonia (R07855, EC 3.5.5.1). Catalysed by nitrilase: NRL3 (26246881), NRL1 (26247494), NTLS (26247553).
  Benzonitrile <=> Benzoate. Benzonitrile + 2 H2O <=> Benzoate + Ammonia (R05591, EC 3.5.5.1). Catalysed by nitrilase: NRL3, NRL1, NTLS.
  Benzamide <=> Benzoate. Benzamide + H2O <=> Benzoate + Ammonia (R05590, EC 3.5.1.4). Catalysed by amidase: G6M90_00g035160, G6M90_00g036100, G6M90_00g044080, G6M90_00g103570, amdS_4, amdS_3, amdS_1, amdS_0, G6M90_00g105960, amdS_2.
  3-Fluorocatechol <=> 2-Fluoro-cis,cis-muconate. 3-Fluorocatechol + Oxygen <=> 2-Fluoro-cis,cis-muconate (R08114, EC 1.13.11.1). Catalysed by catechol 1,2-dioxygenase: HQD2_1, HQD2_2, HQD2_0.
  5-Fluoromuconolactone <=> 2-Maleylacetate. 5-Fluoromuconolactone + H2O <=> 2-Maleylacetate + Hydrofluoric acid (R08120, EC 3.1.1.45). Catalysed by carboxymethylenebutenolidase: G6M90_00g050670, G6M90_00g104060, G6M90_00g064110.
  4-Fluorocatechol <=> 3-Fluoro-cis,cis-muconate. 4-Fluorocatechol + Oxygen <=> 3-Fluoro-cis,cis-muconate (R08115, EC 1.13.11.1). Catalysed by catechol 1,2-dioxygenase: HQD2_1, HQD2_2, HQD2_0.
  4-Fluoromuconolactone <=> 2-Maleylacetate. 4-Fluoromuconolactone + H2O <=> 2-Maleylacetate + Hydrofluoric acid (R08121, EC 3.1.1.45). Catalysed by carboxymethylenebutenolidase: G6M90_00g050670, G6M90_00g104060, G6M90_00g064110.
  Tetrachlorocatechol <=> Tetrachloro-cis,cis-muconate. Tetrachlorocatechol + Oxygen <=> Tetrachloro-cis,cis-muconate (R09134, EC 1.13.11.1). Catalysed by catechol 1,2-dioxygenase: HQD2_1, HQD2_2, HQD2_0.
  2,3,5-Trichlorodienelactone <=> 2,3,5-Trichloromaleylacetate. 2,3,5-Trichlorodienelactone + H2O <=> 2,3,5-Trichloromaleylacetate (R09136, EC 3.1.1.45). Catalysed by carboxymethylenebutenolidase: G6M90_00g050670, G6M90_00g104060, G6M90_00g064110.
  3-Chloro-2-methyldienelactone <=> 3-Chloro-2-methylmaleylacetate. 3-Chloro-2-methyldienelactone + H2O <=> 3-Chloro-2-methylmaleylacetate (R09220, EC 3.1.1.45). Catalysed by carboxymethylenebutenolidase: G6M90_00g050670, G6M90_00g104060, G6M90_00g064110.
  2-Chloro-5-methyl-cis-dienelactone <=> 2-Chloro-5-methylmaleylacetate. 2-Chloro-5-methyl-cis-dienelactone + H2O <=> 2-Chloro-5-methylmaleylacetate (R09222, EC 3.1.1.45). Catalysed by carboxymethylenebutenolidase: G6M90_00g050670, G6M90_00g104060, G6M90_00g064110.
  1D-chiro-Inositol <=> 1-Keto-D-chiro-inositol. 1D-chiro-Inositol + NAD+ <=> 1-Keto-D-chiro-inositol + NADH + H+ (R09951, EC 1.1.1.369). Catalysed by myo-inositol 2-dehydrogenase / D-chiro-inositol 1-dehydrogenase: iolX.
  L-Rhamnose <=> L-Rhamnono-1,4-lactone. L-Rhamnose + NADP+ <=> L-Rhamnono-1,4-lactone + NADPH + H+ (R10788, EC 1.1.1.377, 1.1.1.378). Catalysed by L-rhamnose 1-dehydrogenase: DHG2.
  L-Rhamnose <=> L-Rhamnono-1,4-lactone. L-Rhamnose + NAD+ <=> L-Rhamnono-1,4-lactone + NADH + H+ (R10995, EC 1.1.1.378). Catalysed by L-rhamnose 1-dehydrogenase: DHG2.

Other genes on the map:
  cefD2 (26243454): alpha-methylacyl-CoA racemase [K01796; EC 5.1.99.4]
  Dml_1 (26245405): methylisocitrate lyase [K03417; EC 4.1.3.30]

Modules complete in this genome:
  Pentose phosphate pathway (Pentose phosphate cycle) (M00004)
  Pentose phosphate pathway, oxidative phase, glucose-6P => ribulose-5P (M00006)
  Pentose phosphate pathway, non-oxidative phase, fructose-6P => ribose-5P (M00007)
  Assimilatory sulfate reduction, sulfate => H2S (M00176)
  Galacturonate degradation, fungi, galacturonate => glycerol (M00630)
  Assimilatory nitrate reduction, nitrate => ammonia (M00531)
